Glycerophospholipid Metabolism in an organism or community that the file does not name (part 1 of 2)
Subsystem of 138 (SBRG/bigg_models), a genome-scale metabolic model of an organism or community that the file does not name. It holds 246 reactions and 24 genes.

1. Acyl-(acyl carrier protein):phosphate acyltransferase (C12:0)
   H+ + Dodecanoyl-ACP (n-C12:0ACP) + Phosphate => acyl carrier protein + Dodecanoly-phosphate (n-C12:0)  (cytosol)
   Genes: ECO103_1139 and ECO103_1135

2. Acyl-phosphate:glycerol-3-phosphate acyltransferase (C12:0)
   Dodecanoly-phosphate (n-C12:0) + Glycerol 3-phosphate => H+ + Phosphate + 1-dodecanoyl-sn-glycerol 3-phosphate  (cytosol)
   Genes: ECO103_3739

3. 1-tetradecanoyl-sn-glycerol 3-phosphate O-acyltransferase (n-C12:0), EC 2.3.1.51
   Dodecanoyl-ACP (n-C12:0ACP) + 1-dodecanoyl-sn-glycerol 3-phosphate => 1,2-didodecanoyl-sn-glycerol 3-phosphate + acyl carrier protein  (cytosol)
   Genes: ECO103_3699

4. CDP-diacylglycerol synthetase (n-C12:0), EC 2.7.7.41
   1,2-didodecanoyl-sn-glycerol 3-phosphate + H+ + CTP => Diphosphate + CDP-1,2-didodecanoylglycerol  (cytosol)
   Genes: ECO103_0173

5. CDP-Diacylglycerol pyrophostatase (n-C12:0), EC 3.6.1.26
   CDP-1,2-didodecanoylglycerol + H2O => 1,2-didodecanoyl-sn-glycerol 3-phosphate + CMP + 2 H+  (cytosol)
   Genes: ECO103_4610

6. Phosphatidate phosphatase (n-C12:0)
   1,2-didodecanoyl-sn-glycerol 3-phosphate + H2O => Phosphate + 1,2-Diacyl-sn-glycerol (didodecanoyl, n-C12:0)  (cytosol)
   Genes: ECO103_1441

7. Diacylglycerol kinase (n-C12:0)
   ATP + 1,2-Diacyl-sn-glycerol (didodecanoyl, n-C12:0) => 1,2-didodecanoyl-sn-glycerol 3-phosphate + H+ + ADP  (cytosol)
   Genes: ECO103_4791

8. Phosphatidylglycerol synthase (n-C12:0), EC 2.7.8.5
   CDP-1,2-didodecanoylglycerol + Glycerol 3-phosphate => Phosphatidylglycerophosphate (didodecanoyl, n-C12:0) + H+ + CMP  (cytosol)
   Genes: ECO103_2168

9. Phosphatidylglycerol phosphate phosphatase (n-C14:0), EC 3.1.3.27
   Phosphatidylglycerophosphate (didodecanoyl, n-C12:0) + H2O => Phosphatidylglycerol (didodecanoyl, n-C12:0) + Phosphate  (cytosol)
   Genes: ECO103_1441 or ECO103_0392

10. Lysophospholipase L2 (acyltransferase, 2-acyl-glycerophosphoethanolamine, n-C12:0)
   2-Acyl-sn-glycero-3-phosphoethanolamine (n-C12:0) + Phosphatidylglycerol (didodecanoyl, n-C12:0) => sn-Glycero-3-phosphoethanolamine + acyl phosphatidylglycerol (n-C12:0)  (cytosol)
   Genes: ECO103_4338

11. Glycerophosphodiester phosphodiesterase (Glycerophosphoethanolamine), EC 3.1.4.2, 3.1.4.46
   sn-Glycero-3-phosphoethanolamine + H2O => H+ + Ethanolamine + Glycerol 3-phosphate  (cytosol)
   Genes: ECO103_4169

12. Acyl-phosphate:glycerol-3-phosphate acyltransferase (C14:0)
   Tetradecanoyl-phosphate (n-C14:0) + Glycerol 3-phosphate => Phosphate + 1-tetradecanoyl-sn-glycerol 3-phosphate + H+  (cytosol)
   Genes: ECO103_3739

13. 1-tetradecanoyl-sn-glycerol 3-phosphate O-acyltransferase (n-C14:0), EC 2.3.1.51
   1-tetradecanoyl-sn-glycerol 3-phosphate + Myristoyl-ACP (n-C14:0ACP) => 1,2-ditetradecanoyl-sn-glycerol 3-phosphate + acyl carrier protein  (cytosol)
   Genes: ECO103_3699

14. CDP-diacylglycerol synthetase (n-C14:0), EC 2.7.7.41
   1,2-ditetradecanoyl-sn-glycerol 3-phosphate + H+ + CTP => Diphosphate + CDP-1,2-ditetradecanoylglycerol  (cytosol)
   Genes: ECO103_0173

15. CDP-Diacylglycerol pyrophostatase (n-C14:0), EC 3.6.1.26
   H2O + CDP-1,2-ditetradecanoylglycerol => 2 H+ + 1,2-ditetradecanoyl-sn-glycerol 3-phosphate + CMP  (cytosol)
   Genes: ECO103_4610

16. Phosphatidate phosphatase (n-C14:0)
   1,2-ditetradecanoyl-sn-glycerol 3-phosphate + H2O => Phosphate + 1,2-Diacyl-sn-glycerol (ditetradecanoyl, n-C14:0)  (cytosol)
   Genes: ECO103_1441

17. Diacylglycerol kinase (n-C14:0)
   1,2-Diacyl-sn-glycerol (ditetradecanoyl, n-C14:0) + ATP => H+ + ADP + 1,2-ditetradecanoyl-sn-glycerol 3-phosphate  (cytosol)
   Genes: ECO103_4791

18. Phosphatidylglycerol synthase (n-C14:0)
   CDP-1,2-ditetradecanoylglycerol + Glycerol 3-phosphate => CMP + H+ + Phosphatidylglycerophosphate (ditetradecanoyl, n-C14:0)  (cytosol)
   Genes: ECO103_2168

19. Phosphatidylglycerol phosphate phosphatase (n-C14:0)
   Phosphatidylglycerophosphate (ditetradecanoyl, n-C14:0) + H2O => Phosphate + Phosphatidylglycerol (ditetradecanoyl, n-C14:0)  (cytosol)
   Genes: ECO103_1441 or ECO103_0392

20. Lysophospholipase L2 (acyltransferase, 2-acyl-glycerophosphoethanolamine, n-C14:0)
   Phosphatidylglycerol (ditetradecanoyl, n-C14:0) + 2-Acyl-sn-glycero-3-phosphoethanolamine (n-C14:0) => sn-Glycero-3-phosphoethanolamine + acyl phosphatidylglycerol (n-C14:0)  (cytosol)
   Genes: ECO103_4338

21. Lysophospholipase L2 (acyltransferase, 2-acyl-glycerophosphoglycerol, n-C14:0)
   Phosphatidylglycerol (ditetradecanoyl, n-C14:0) + 2-Acyl-sn-glycero-3-phosphoglycerol (n-C14:0) => Glycerophosphoglycerol + acyl phosphatidylglycerol (n-C14:0)  (cytosol)
   Genes: ECO103_4338

22. Glycerophosphodiester phosphodiesterase (Glycerophosphoglycerol), EC 3.1.4.46
   H2O + Glycerophosphoglycerol => H+ + Glycerol + Glycerol 3-phosphate  (cytosol)
   Genes: ECO103_4169

23. Acyl-phosphate:glycerol-3-phosphate acyltransferase (C14:1)
   Tetradecanoyl-phosphate (n-C14:1) + Glycerol 3-phosphate => Phosphate + H+ + 1-tetradec-7-enoyl-sn-glycerol 3-phosphate  (cytosol)
   Genes: ECO103_3739

24. 1-tetradec-7-enoyl-sn-glycerol 3-phosphate O-acyltransferase (n-C14:1), EC 2.3.1.51
   1-tetradec-7-enoyl-sn-glycerol 3-phosphate + cis-tetradec-7-enoyl-[acyl-carrier protein] (n-C14:1) => 1,2-ditetradec-7-enoyl-sn-glycerol 3-phosphate + acyl carrier protein  (cytosol)
   Genes: ECO103_3699

25. CDP-diacylglycerol synthetase (n-C14:1), EC 2.7.7.41
   H+ + 1,2-ditetradec-7-enoyl-sn-glycerol 3-phosphate + CTP => Diphosphate + CDP-1,2-ditetradec-7-enoylglycerol  (cytosol)
   Genes: ECO103_0173

26. CDP-Diacylglycerol pyrophostatase (n-C14:1), EC 3.6.1.26
   H2O + CDP-1,2-ditetradec-7-enoylglycerol => 2 H+ + 1,2-ditetradec-7-enoyl-sn-glycerol 3-phosphate + CMP  (cytosol)
   Genes: ECO103_4610

27. Phosphatidate phosphatase (n-C14:1)
   1,2-ditetradec-7-enoyl-sn-glycerol 3-phosphate + H2O => 1,2-Diacyl-sn-glycerol (ditetradec-7-enoyl, n-C14:1) + Phosphate  (cytosol)
   Genes: ECO103_1441

28. Diacylglycerol kinase (n-C14:1)
   1,2-Diacyl-sn-glycerol (ditetradec-7-enoyl, n-C14:1) + ATP => 1,2-ditetradec-7-enoyl-sn-glycerol 3-phosphate + H+ + ADP  (cytosol)
   Genes: ECO103_4791

29. Phosphatidylglycerol synthase (n-C14:1)
   CDP-1,2-ditetradec-7-enoylglycerol + Glycerol 3-phosphate => H+ + Phosphatidylglycerophosphate (ditetradec-7-enoyl, n-C14:1) + CMP  (cytosol)
   Genes: ECO103_2168

30. Phosphatidylglycerol phosphate phosphatase (n-C14:1)
   H2O + Phosphatidylglycerophosphate (ditetradec-7-enoyl, n-C14:1) => Phosphatidylglycerol (ditetradec-7-enoyl, n-C14:1) + Phosphate  (cytosol)
   Genes: ECO103_1441 or ECO103_0392

31. Lysophospholipase L2 (acyltransferase, 2-acyl-glycerophosphoethanolamine, n-C14:1)
   2-Acyl-sn-glycero-3-phosphoethanolamine (n-C14:1) + Phosphatidylglycerol (ditetradec-7-enoyl, n-C14:1) => sn-Glycero-3-phosphoethanolamine + acyl phosphatidylglycerol (n-C14:1)  (cytosol)
   Genes: ECO103_4338

32. Lysophospholipase L2 (acyltransferase, 2-acyl-glycerophosphoglycerol, n-C14:1)
   2-Acyl-sn-glycero-3-phosphoglycerol (n-C14:1) + Phosphatidylglycerol (ditetradec-7-enoyl, n-C14:1) => acyl phosphatidylglycerol (n-C14:1) + Glycerophosphoglycerol  (cytosol)
   Genes: ECO103_4338

33. Phosphatidylserine syntase (n-C14:1)
   L-Serine + CDP-1,2-ditetradec-7-enoylglycerol => phosphatidylserine (ditetradec-7-enoyl, n-C14:1) + H+ + CMP  (cytosol)
   Genes: ECO103_3164

34. Phosphatidylserine decarboxylase (n-C14:1)
   phosphatidylserine (ditetradec-7-enoyl, n-C14:1) + H+ => CO2 + phosphatidylethanolamine (ditetradec-7-enoyl, n-C14:1)  (cytosol)
   Genes: ECO103_4956

35. Acyl-phosphate:glycerol-3-phosphate acyltransferase (C16:0)
   Hexadecanoyl-phosphate (n-C16:0) + Glycerol 3-phosphate => Phosphate + 1-hexadecanoyl-sn-glycerol 3-phosphate + H+  (cytosol)
   Genes: ECO103_3739

36. 1-hexadecanoyl-sn-glycerol 3-phosphate O-acyltransferase (n-C16:0), EC 2.3.1.51
   Palmitoyl-ACP (n-C16:0ACP) + 1-hexadecanoyl-sn-glycerol 3-phosphate => acyl carrier protein + 1,2-dihexadecanoyl-sn-glycerol 3-phosphate  (cytosol)
   Genes: ECO103_3699

37. CDP-diacylglycerol synthetase (n-C16:0), EC 2.7.7.41
   1,2-dihexadecanoyl-sn-glycerol 3-phosphate + H+ + CTP => Diphosphate + CDP-1,2-dihexadecanoylglycerol  (cytosol)
   Genes: ECO103_0173

38. CDP-Diacylglycerol pyrophostatase (n-C16:0), EC 3.6.1.26
   H2O + CDP-1,2-dihexadecanoylglycerol => 1,2-dihexadecanoyl-sn-glycerol 3-phosphate + 2 H+ + CMP  (cytosol)
   Genes: ECO103_4610

39. Phosphatidate phosphatase (n-C16:0), EC 3.1.3.4
   H2O + 1,2-dihexadecanoyl-sn-glycerol 3-phosphate => 1,2-Diacyl-sn-glycerol (dihexadecanoyl, n-C16:0) + Phosphate  (cytosol)
   Genes: ECO103_1441

40. Diacylglycerol kinase (n-C16:0), EC 2.7.1.107
   1,2-Diacyl-sn-glycerol (dihexadecanoyl, n-C16:0) + ATP => H+ + ADP + 1,2-dihexadecanoyl-sn-glycerol 3-phosphate  (cytosol)
   Genes: ECO103_4791

41. Phosphatidylglycerol synthase (n-C16:0), EC 2.7.8.5
   CDP-1,2-dihexadecanoylglycerol + Glycerol 3-phosphate => Phosphatidylglycerophosphate (dihexadecanoyl, n-C16:0) + H+ + CMP  (cytosol)
   Genes: ECO103_2168

42. Phosphatidylglycerol phosphate phosphatase (n-C16:0), EC 3.1.3.27
   Phosphatidylglycerophosphate (dihexadecanoyl, n-C16:0) + H2O => Phosphate + Phosphatidylglycerol (dihexadecanoyl, n-C16:0)  (cytosol)
   Genes: ECO103_0392 or ECO103_1441

43. Lysophospholipase L2 (acyltransferase, 2-acyl-glycerophosphoethanolamine, n-C16:0)
   2-Acyl-sn-glycero-3-phosphoethanolamine (n-C16:0) + Phosphatidylglycerol (dihexadecanoyl, n-C16:0) => sn-Glycero-3-phosphoethanolamine + acyl phosphatidylglycerol (n-C16:0)  (cytosol)
   Genes: ECO103_4338

44. Lysophospholipase L2 (acyltransferase, 2-acyl-glycerophosphoglycerol, n-C16:0)
   Phosphatidylglycerol (dihexadecanoyl, n-C16:0) + 2-Acyl-sn-glycero-3-phosphoglycerol (n-C16:0) => Glycerophosphoglycerol + acyl phosphatidylglycerol (n-C16:0)  (cytosol)
   Genes: ECO103_4338

45. Phosphatidylserine syntase (n-C16:0), EC 2.7.8.8
   L-Serine + CDP-1,2-dihexadecanoylglycerol => H+ + phosphatidylserine (dihexadecanoyl, n-C16:0) + CMP  (cytosol)
   Genes: ECO103_3164

46. Phosphatidylserine decarboxylase (n-C16:0), EC 4.1.1.65
   H+ + phosphatidylserine (dihexadecanoyl, n-C16:0) => phosphatidylethanolamine (dihexadecanoyl, n-C16:0) + CO2  (cytosol)
   Genes: ECO103_4956

47. Acyl-phosphate:glycerol-3-phosphate acyltransferase (C16:1)
   Glycerol 3-phosphate + Hexadecanoyl-phosphate (n-C16:1) => Phosphate + H+ + 1-hexadec-9-enoyl-sn-glycerol 3-phosphate  (cytosol)
   Genes: ECO103_3739

48. 1-hexadec-7-enoyl-sn-glycerol 3-phosphate O-acyltransferase (n-C16:1), EC 2.3.1.51
   cis-hexadec-9-enoyl-[acyl-carrier protein] (n-C16:1) + 1-hexadec-9-enoyl-sn-glycerol 3-phosphate => 1,2-dihexadec-9-enoyl-sn-glycerol 3-phosphate + acyl carrier protein  (cytosol)
   Genes: ECO103_3699

49. CDP-diacylglycerol synthetase (n-C16:1), EC 2.7.7.41
   1,2-dihexadec-9-enoyl-sn-glycerol 3-phosphate + H+ + CTP => Diphosphate + CDP-1,2-dihexadec-9-enoylglycerol  (cytosol)
   Genes: ECO103_0173

50. CDP-Diacylglycerol pyrophostatase (n-C16:1), EC 3.6.1.26
   CDP-1,2-dihexadec-9-enoylglycerol + H2O => 1,2-dihexadec-9-enoyl-sn-glycerol 3-phosphate + 2 H+ + CMP  (cytosol)
   Genes: ECO103_4610

51. Phosphatidate phosphatase (n-C16:1)
   H2O + 1,2-dihexadec-9-enoyl-sn-glycerol 3-phosphate => Phosphate + 1,2-Diacyl-sn-glycerol (dihexadec-9-enoyl, n-C16:1)  (cytosol)
   Genes: ECO103_1441

52. Diacylglycerol kinase (n-C16:1)
   1,2-Diacyl-sn-glycerol (dihexadec-9-enoyl, n-C16:1) + ATP => 1,2-dihexadec-9-enoyl-sn-glycerol 3-phosphate + H+ + ADP  (cytosol)
   Genes: ECO103_4791

53. Phosphatidylglycerol synthase (n-C16:1), EC 2.7.8.5
   CDP-1,2-dihexadec-9-enoylglycerol + Glycerol 3-phosphate => Phosphatidylglycerophosphate (dihexadec-9-enoyl, n-C16:1) + H+ + CMP  (cytosol)
   Genes: ECO103_2168

54. Phosphatidylglycerol phosphate phosphatase (n-C16:1), EC 3.1.3.27
   H2O + Phosphatidylglycerophosphate (dihexadec-9-enoyl, n-C16:1) => Phosphate + Phosphatidylglycerol (dihexadec-9-enoyl, n-C16:1)  (cytosol)
   Genes: ECO103_1441 or ECO103_0392

55. Cyclopropane fatty acid synthase (Phosphatidylglycerol, n-C16:0), EC 2.1.1.79
   2 S-Adenosyl-L-methionine + Phosphatidylglycerol (dihexadec-9-enoyl, n-C16:1) => cyclopropane phosphatidylglycerol (dihexadec-9,10-cyclo-anoyl, n-C16:0 cyclo) + 2 H+ + 2 S-Adenosyl-L-homocysteine  (cytosol)
   Genes: ECO103_1803

56. Lysophospholipase L2 (acyltransferase, 2-acyl-glycerophosphoethanolamine, n-C16:1)
   2-Acyl-sn-glycero-3-phosphoethanolamine (n-C16:1) + Phosphatidylglycerol (dihexadec-9-enoyl, n-C16:1) => acyl phosphatidylglycerol (n-C16:1) + sn-Glycero-3-phosphoethanolamine  (cytosol)
   Genes: ECO103_4338

57. Lysophospholipase L2 (acyltransferase, 2-acyl-glycerophosphoglycerol, n-C16:1)
   2-Acyl-sn-glycero-3-phosphoglycerol (n-C16:1) + Phosphatidylglycerol (dihexadec-9-enoyl, n-C16:1) => acyl phosphatidylglycerol (n-C16:1) + Glycerophosphoglycerol  (cytosol)
   Genes: ECO103_4338

58. Phosphatidylserine syntase (n-C16:1), EC 2.7.8.8
   L-Serine + CDP-1,2-dihexadec-9-enoylglycerol => phosphatidylserine (dihexadec-9-enoyl, n-C16:1) + H+ + CMP  (cytosol)
   Genes: ECO103_3164

59. Phosphatidylserine decarboxylase (n-C16:1), EC 4.1.1.65
   H+ + phosphatidylserine (dihexadec-9-enoyl, n-C16:1) => CO2 + phosphatidylethanolamine (dihexadec-9enoyl, n-C16:1)  (cytosol)
   Genes: ECO103_4956

60. Cyclopropane fatty acid synthase (Phosphatidylethanolamine, n-C16:0), EC 2.1.1.79
   phosphatidylethanolamine (dihexadec-9enoyl, n-C16:1) + 2 S-Adenosyl-L-methionine => 2 S-Adenosyl-L-homocysteine + 2 H+ + cyclopropane phosphatidylethanolamine (dihexadec-9,10-cyclo-anoyl, n-C16:0 cyclo)  (cytosol)
   Genes: ECO103_1803

61. Acyl-phosphate:glycerol-3-phosphate acyltransferase (C18:0)
   Octadecanoyl-phosphate (n-C18:0) + Glycerol 3-phosphate => H+ + 1-octadecanoyl-sn-glycerol 3-phosphate + Phosphate  (cytosol)
   Genes: ECO103_3739

62. 1-octadecanoyl-sn-glycerol 3-phosphate O-acyltransferase (n-C18:0), EC 2.3.1.51
   1-octadecanoyl-sn-glycerol 3-phosphate + Octadecanoyl-ACP (n-C18:0ACP) => acyl carrier protein + 1,2-dioctadecanoyl-sn-glycerol 3-phosphate  (cytosol)
   Genes: ECO103_3699

63. CDP-diacylglycerol synthetase (n-C18:0), EC 2.7.7.41
   1,2-dioctadecanoyl-sn-glycerol 3-phosphate + H+ + CTP => Diphosphate + CDP-1,2-dioctadecanoylglycerol  (cytosol)
   Genes: ECO103_0173

64. CDP-Diacylglycerol pyrophostatase (n-C18:0), EC 3.6.1.26
   CDP-1,2-dioctadecanoylglycerol + H2O => 1,2-dioctadecanoyl-sn-glycerol 3-phosphate + 2 H+ + CMP  (cytosol)
   Genes: ECO103_4610

65. Phosphatidate phosphatase (n-C18:0)
   1,2-dioctadecanoyl-sn-glycerol 3-phosphate + H2O => 1,2-Diacyl-sn-glycerol (dioctadecanoyl, n-C18:0) + Phosphate  (cytosol)
   Genes: ECO103_1441

66. Diacylglycerol kinase (n-C18:0)
   ATP + 1,2-Diacyl-sn-glycerol (dioctadecanoyl, n-C18:0) => H+ + 1,2-dioctadecanoyl-sn-glycerol 3-phosphate + ADP  (cytosol)
   Genes: ECO103_4791

67. Phosphatidylglycerol synthase (n-C18:0), EC 2.7.8.5
   CDP-1,2-dioctadecanoylglycerol + Glycerol 3-phosphate => Phosphatidylglycerophosphate (dioctadecanoyl, n-C18:0) + H+ + CMP  (cytosol)
   Genes: ECO103_2168

68. Phosphatidylglycerol phosphate phosphatase (n-C18:0), EC 3.1.3.27
   Phosphatidylglycerophosphate (dioctadecanoyl, n-C18:0) + H2O => Phosphatidylglycerol (dioctadecanoyl, n-C18:0) + Phosphate  (cytosol)
   Genes: ECO103_0392 or ECO103_1441

69. Lysophospholipase L2 (acyltransferase, 2-acyl-glycerophosphoethanolamine, n-C18:0)
   Phosphatidylglycerol (dioctadecanoyl, n-C18:0) + 2-Acyl-sn-glycero-3-phosphoethanolamine (n-C18:0) => sn-Glycero-3-phosphoethanolamine + acyl phosphatidylglycerol (n-C18:0)  (cytosol)
   Genes: ECO103_4338

70. Lysophospholipase L2 (acyltransferase, 2-acyl-glycerophosphoglycerol, n-C18:0)
   Phosphatidylglycerol (dioctadecanoyl, n-C18:0) + 2-Acyl-sn-glycero-3-phosphoglycerol (n-C18:0) => acyl phosphatidylglycerol (n-C18:0) + Glycerophosphoglycerol  (cytosol)
   Genes: ECO103_4338

71. Phosphatidylserine syntase (n-C18:0), EC 2.7.8.8
   L-Serine + CDP-1,2-dioctadecanoylglycerol => phosphatidylserine (dioctadecanoyl, n-C18:0) + H+ + CMP  (cytosol)
   Genes: ECO103_3164

72. Phosphatidylserine decarboxylase (n-C18:0), EC 4.1.1.65
   phosphatidylserine (dioctadecanoyl, n-C18:0) + H+ => phosphatidylethanolamine (dioctadecanoyl, n-C18:0) + CO2  (cytosol)
   Genes: ECO103_4956

73. Acyl-phosphate:glycerol-3-phosphate acyltransferase (C18:1)
   Octadecanoyl-phosphate (n-C18:1) + Glycerol 3-phosphate => Phosphate + H+ + 1-octadec-11-enoyl-sn-glycerol 3-phosphate  (cytosol)
   Genes: ECO103_3739

74. 1-octadec-7-enoyl-sn-glycerol 3-phosphate O-acyltransferase (n-C18:1), EC 2.3.1.51
   1-octadec-11-enoyl-sn-glycerol 3-phosphate + cis-octadec-11-enoyl-[acyl-carrier protein] (n-C18:1) => acyl carrier protein + 1,2-dioctadec-11-enoyl-sn-glycerol 3-phosphate  (cytosol)
   Genes: ECO103_3699

75. CDP-diacylglycerol synthetase (n-C18:1), EC 2.7.7.41
   H+ + CTP + 1,2-dioctadec-11-enoyl-sn-glycerol 3-phosphate => Diphosphate + CDP-1,2-dioctadec-11-enoylglycerol  (cytosol)
   Genes: ECO103_0173

76. CDP-Diacylglycerol pyrophostatase (n-C18:1), EC 3.6.1.26
   CDP-1,2-dioctadec-11-enoylglycerol + H2O => 1,2-dioctadec-11-enoyl-sn-glycerol 3-phosphate + CMP + 2 H+  (cytosol)
   Genes: ECO103_4610

77. Phosphatidate phosphatase (n-C18:1)
   1,2-dioctadec-11-enoyl-sn-glycerol 3-phosphate + H2O => Phosphate + 1,2-Diacyl-sn-glycerol (dioctadec-11-enoyl, n-C18:1)  (cytosol)
   Genes: ECO103_1441

78. Diacylglycerol kinase (n-C18:1)
   1,2-Diacyl-sn-glycerol (dioctadec-11-enoyl, n-C18:1) + ATP => 1,2-dioctadec-11-enoyl-sn-glycerol 3-phosphate + H+ + ADP  (cytosol)
   Genes: ECO103_4791

79. Phosphatidylglycerol synthase (n-C18:1), EC 2.7.8.5
   CDP-1,2-dioctadec-11-enoylglycerol + Glycerol 3-phosphate => Phosphatidylglycerophosphate (dioctadec-11-enoyl, n-C18:1) + H+ + CMP  (cytosol)
   Genes: ECO103_2168

80. Phosphatidylglycerol phosphate phosphatase (n-C18:1), EC 3.1.3.27
   Phosphatidylglycerophosphate (dioctadec-11-enoyl, n-C18:1) + H2O => Phosphate + Phosphatidylglycerol (dioctadec-11-enoyl, n-C18:1)  (cytosol)
   Genes: ECO103_1441 or ECO103_0392

81. Cyclopropane fatty acid synthase (Phosphatidylglycerol, n-C18:0), EC 2.1.1.79
   2 S-Adenosyl-L-methionine + Phosphatidylglycerol (dioctadec-11-enoyl, n-C18:1) => 2 H+ + 2 S-Adenosyl-L-homocysteine + cyclopropane phosphatidylglycerol (dioctadec-11,12-cyclo-anoyl, n-C18:0 cyclo)  (cytosol)
   Genes: ECO103_1803

82. Lysophospholipase L2 (acyltransferase, 2-acyl-glycerophosphoethanolamine, n-C18:1)
   Phosphatidylglycerol (dioctadec-11-enoyl, n-C18:1) + 2-Acyl-sn-glycero-3-phosphoethanolamine (n-C18:1) => sn-Glycero-3-phosphoethanolamine + acyl phosphatidylglycerol (n-C18:1)  (cytosol)
   Genes: ECO103_4338

83. Lysophospholipase L2 (acyltransferase, 2-acyl-glycerophosphoglycerol, n-C18:1)
   2-Acyl-sn-glycero-3-phosphoglycerol (n-C18:1) + Phosphatidylglycerol (dioctadec-11-enoyl, n-C18:1) => Glycerophosphoglycerol + acyl phosphatidylglycerol (n-C18:1)  (cytosol)
   Genes: ECO103_4338

84. Phosphatidylserine syntase (n-C18:1), EC 2.7.8.8
   CDP-1,2-dioctadec-11-enoylglycerol + L-Serine => phosphatidylserine (dioctadec-11-enoyl, n-C18:1) + H+ + CMP  (cytosol)
   Genes: ECO103_3164

85. Phosphatidylserine decarboxylase (n-C18:1), EC 4.1.1.65
   phosphatidylserine (dioctadec-11-enoyl, n-C18:1) + H+ => phosphatidylethanolamine (dioctadec-11-enoyl, n-C18:1) + CO2  (cytosol)
   Genes: ECO103_4956

86. Cyclopropane fatty acid synthase (Phosphatidylethanolamine, n-C18:0), EC 2.1.1.79
   phosphatidylethanolamine (dioctadec-11-enoyl, n-C18:1) + 2 S-Adenosyl-L-methionine => cyclopropane phosphatidylethanolamine (dioctadec-11,12-cyclo-anoyl, n-C18:0 cyclo) + 2 H+ + 2 S-Adenosyl-L-homocysteine  (cytosol)
   Genes: ECO103_1803

87. Glycerol-3-phosphate acyltransferase (C12:0), EC 2.3.1.15
   Dodecanoyl-ACP (n-C12:0ACP) + Glycerol 3-phosphate => acyl carrier protein + 1-dodecanoyl-sn-glycerol 3-phosphate  (cytosol)
   Genes: ECO103_1139 and ECO103_4790

88. Glycerol-3-phosphate acyltransferase (C14:0), EC 2.3.1.15
   Myristoyl-ACP (n-C14:0ACP) + Glycerol 3-phosphate => 1-tetradecanoyl-sn-glycerol 3-phosphate + acyl carrier protein  (cytosol)
   Genes: ECO103_1139 and ECO103_4790

89. Glycerol-3-phosphate acyltransferase (C14:1), EC 2.3.1.15
   Glycerol 3-phosphate + cis-tetradec-7-enoyl-[acyl-carrier protein] (n-C14:1) => acyl carrier protein + 1-tetradec-7-enoyl-sn-glycerol 3-phosphate  (cytosol)
   Genes: ECO103_1139 and ECO103_4790

90. Glycerol-3-phosphate acyltransferase (C16:0), EC 2.3.1.15
   Palmitoyl-ACP (n-C16:0ACP) + Glycerol 3-phosphate => 1-hexadecanoyl-sn-glycerol 3-phosphate + acyl carrier protein  (cytosol)
   Genes: ECO103_1139 and ECO103_4790

91. Glycerol-3-phosphate acyltransferase (C16:1), EC 2.3.1.15
   cis-hexadec-9-enoyl-[acyl-carrier protein] (n-C16:1) + Glycerol 3-phosphate => acyl carrier protein + 1-hexadec-9-enoyl-sn-glycerol 3-phosphate  (cytosol)
   Genes: ECO103_1139 and ECO103_4790

92. Glycerol-3-phosphate acyltransferase (C18:0), EC 2.3.1.15
   Octadecanoyl-ACP (n-C18:0ACP) + Glycerol 3-phosphate => acyl carrier protein + 1-octadecanoyl-sn-glycerol 3-phosphate  (cytosol)
   Genes: ECO103_1139 and ECO103_4790

93. Glycerol-3-phosphate acyltransferase (C18:1), EC 2.3.1.15
   cis-octadec-11-enoyl-[acyl-carrier protein] (n-C18:1) + Glycerol 3-phosphate => acyl carrier protein + 1-octadec-11-enoyl-sn-glycerol 3-phosphate  (cytosol)
   Genes: ECO103_1139 and ECO103_4790

94. Phosphatidylserine syntase (n-C14:0)
   L-Serine + CDP-1,2-ditetradecanoylglycerol => CMP + H+ + phosphatidylserine (ditetradecanoyl, n-C14:0)  (cytosol)
   Genes: ECO103_3164

95. Phosphatidylserine decarboxylase (n-C14:0)
   phosphatidylserine (ditetradecanoyl, n-C14:0) + H+ => CO2 + phosphatidylethanolamine (ditetradecanoyl, n-C14:0)  (cytosol)
   Genes: ECO103_4956

96. Lysophospholipase L2 (acyltransferase, 2-acyl-glycerophosphoglycerol, n-C12:0)
   Phosphatidylglycerol (didodecanoyl, n-C12:0) + 2-Acyl-sn-glycero-3-phosphoglycerol (n-C12:0) => Glycerophosphoglycerol + acyl phosphatidylglycerol (n-C12:0)  (cytosol)
   Genes: ECO103_4338

97. Phosphatidylserine syntase (n-C12:0), EC 2.7.8.8
   CDP-1,2-didodecanoylglycerol + L-Serine => phosphatidylserine (didodecanoyl, n-C12:0) + H+ + CMP  (cytosol)
   Genes: ECO103_3164

98. Phosphatidylserine decarboxylase (n-C12:0), EC 4.1.1.65
   phosphatidylserine (didodecanoyl, n-C12:0) + H+ => phosphatidylethanolamine (didodecanoyl, n-C12:0) + CO2  (cytosol)
   Genes: ECO103_4956

99. Acylphosphatase (C12:0)
   Dodecanoly-phosphate (n-C12:0) + H2O => Phosphate + 2 H+ + Dodecanoate (n-C12:0)  (cytosol)
   Genes: ECO103_1014

100. 2-acyl-glycerophospho-ethanolamine acyltransferase (n-C12:0)
   ATP + 2-Acyl-sn-glycero-3-phosphoethanolamine (n-C12:0) + Dodecanoate (n-C12:0) => Diphosphate + AMP + phosphatidylethanolamine (didodecanoyl, n-C12:0)  (cytosol)
   Genes: ECO103_3396

101. 2-acyl-glycerophospho-glycerol acyltransferase (n-C12:0)
   Dodecanoate (n-C12:0) + 2-Acyl-sn-glycero-3-phosphoglycerol (n-C12:0) + ATP => Diphosphate + AMP + Phosphatidylglycerol (didodecanoyl, n-C12:0)  (cytosol)
   Genes: ECO103_3396

102. Acyl-(acyl carrier protein):phosphate acyltransferase (C14:0)
   Phosphate + H+ + Myristoyl-ACP (n-C14:0ACP) => Tetradecanoyl-phosphate (n-C14:0) + acyl carrier protein  (cytosol)
   Genes: ECO103_1139 and ECO103_1135

103. Acylphosphatase (C14:0)
   Tetradecanoyl-phosphate (n-C14:0) + H2O => Phosphate + tetradecanoate (n-C14:0) + 2 H+  (cytosol)
   Genes: ECO103_1014

104. 2-acyl-glycerophospho-ethanolamine acyltransferase (n-C14:0)
   ATP + tetradecanoate (n-C14:0) + 2-Acyl-sn-glycero-3-phosphoethanolamine (n-C14:0) => Diphosphate + AMP + phosphatidylethanolamine (ditetradecanoyl, n-C14:0)  (cytosol)
   Genes: ECO103_3396

105. 2-acyl-glycerophospho-glycerol acyltransferase (n-C14:0)
   ATP + tetradecanoate (n-C14:0) + 2-Acyl-sn-glycero-3-phosphoglycerol (n-C14:0) => Diphosphate + AMP + Phosphatidylglycerol (ditetradecanoyl, n-C14:0)  (cytosol)
   Genes: ECO103_3396

106. Acyl-(acyl carrier protein):phosphate acyltransferase (C14:1)
   Phosphate + H+ + cis-tetradec-7-enoyl-[acyl-carrier protein] (n-C14:1) => Tetradecanoyl-phosphate (n-C14:1) + acyl carrier protein  (cytosol)
   Genes: ECO103_1139 and ECO103_1135

107. Acylphosphatase (C14:1)
   Tetradecanoyl-phosphate (n-C14:1) + H2O => 2 H+ + tetradecenoate (n-C14:1) + Phosphate  (cytosol)
   Genes: ECO103_1014

108. 2-acyl-glycerophospho-ethanolamine acyltransferase (n-C14:1)
   2-Acyl-sn-glycero-3-phosphoethanolamine (n-C14:1) + ATP + tetradecenoate (n-C14:1) => Diphosphate + phosphatidylethanolamine (ditetradec-7-enoyl, n-C14:1) + AMP  (cytosol)
   Genes: ECO103_3396

109. 2-acyl-glycerophospho-glycerol acyltransferase (n-C14:1)
   2-Acyl-sn-glycero-3-phosphoglycerol (n-C14:1) + ATP + tetradecenoate (n-C14:1) => Diphosphate + Phosphatidylglycerol (ditetradec-7-enoyl, n-C14:1) + AMP  (cytosol)
   Genes: ECO103_3396

110. Acyl-(acyl carrier protein):phosphate acyltransferase (C16:0)
   Phosphate + H+ + Palmitoyl-ACP (n-C16:0ACP) => Hexadecanoyl-phosphate (n-C16:0) + acyl carrier protein  (cytosol)
   Genes: ECO103_1139 and ECO103_1135

111. Acylphosphatase (C16:0)
   Hexadecanoyl-phosphate (n-C16:0) + H2O => Phosphate + 2 H+ + Hexadecanoate (n-C16:0)  (cytosol)
   Genes: ECO103_1014

112. 2-acyl-glycerophospho-ethanolamine acyltransferase (n-C16:0), EC 2.3.1.40
   Hexadecanoate (n-C16:0) + ATP + 2-Acyl-sn-glycero-3-phosphoethanolamine (n-C16:0) => Diphosphate + AMP + phosphatidylethanolamine (dihexadecanoyl, n-C16:0)  (cytosol)
   Genes: ECO103_3396

113. 2-acyl-glycerophospho-glycerol acyltransferase (n-C16:0)
   Hexadecanoate (n-C16:0) + ATP + 2-Acyl-sn-glycero-3-phosphoglycerol (n-C16:0) => Diphosphate + AMP + Phosphatidylglycerol (dihexadecanoyl, n-C16:0)  (cytosol)
   Genes: ECO103_3396

114. Acyl-(acyl carrier protein):phosphate acyltransferase (C16:1)
   Phosphate + cis-hexadec-9-enoyl-[acyl-carrier protein] (n-C16:1) + H+ => acyl carrier protein + Hexadecanoyl-phosphate (n-C16:1)  (cytosol)
   Genes: ECO103_1139 and ECO103_1135

115. Acylphosphatase (C16:1)
   H2O + Hexadecanoyl-phosphate (n-C16:1) => Phosphate + 2 H+ + Hexadecenoate (n-C16:1)  (cytosol)
   Genes: ECO103_1014

116. 2-acyl-glycerophospho-ethanolamine acyltransferase (n-C16:1)
   2-Acyl-sn-glycero-3-phosphoethanolamine (n-C16:1) + ATP + Hexadecenoate (n-C16:1) => Diphosphate + phosphatidylethanolamine (dihexadec-9enoyl, n-C16:1) + AMP  (cytosol)
   Genes: ECO103_3396

117. 2-acyl-glycerophospho-glycerol acyltransferase (n-C16:1)
   ATP + 2-Acyl-sn-glycero-3-phosphoglycerol (n-C16:1) + Hexadecenoate (n-C16:1) => Diphosphate + AMP + Phosphatidylglycerol (dihexadec-9-enoyl, n-C16:1)  (cytosol)
   Genes: ECO103_3396

118. Acyl-(acyl carrier protein):phosphate acyltransferase (C18:0)
   H+ + Octadecanoyl-ACP (n-C18:0ACP) + Phosphate => acyl carrier protein + Octadecanoyl-phosphate (n-C18:0)  (cytosol)
   Genes: ECO103_1139 and ECO103_1135

119. Acylphosphatase (C18:0)
   H2O + Octadecanoyl-phosphate (n-C18:0) => octadecanoate (n-C18:0) + Phosphate + 2 H+  (cytosol)
   Genes: ECO103_1014

120. 2-acyl-glycerophospho-ethanolamine acyltransferase (n-C18:0), EC 2.3.1.40
   ATP + 2-Acyl-sn-glycero-3-phosphoethanolamine (n-C18:0) + octadecanoate (n-C18:0) => Diphosphate + AMP + phosphatidylethanolamine (dioctadecanoyl, n-C18:0)  (cytosol)
   Genes: ECO103_3396

121. 2-acyl-glycerophospho-glycerol acyltransferase (n-C18:0)
   2-Acyl-sn-glycero-3-phosphoglycerol (n-C18:0) + ATP + octadecanoate (n-C18:0) => Diphosphate + Phosphatidylglycerol (dioctadecanoyl, n-C18:0) + AMP  (cytosol)
   Genes: ECO103_3396

122. Acyl-(acyl carrier protein):phosphate acyltransferase (C18:1)
   Phosphate + H+ + cis-octadec-11-enoyl-[acyl-carrier protein] (n-C18:1) => Octadecanoyl-phosphate (n-C18:1) + acyl carrier protein  (cytosol)
   Genes: ECO103_1139 and ECO103_1135

123. Acylphosphatase (C18:1)
   Octadecanoyl-phosphate (n-C18:1) + H2O => Phosphate + 2 H+ + octadecenoate (n-C18:1)  (cytosol)
   Genes: ECO103_1014